698957.3 (emmamglass/bacterialvaginosis_interactions): Citrate cycle (TCA cycle)
Organism: Gardnerella vaginalis 1500E
3 reactions and 4 genes.
The model file names no subsystems; reactions are grouped by the subsystem or pathway that their identifiers have in BiGG, VMH, KEGG or MetaCyc, so a group may be only a fragment of its pathway.
Gene identifiers with a prefix, such as gva:HMPREF0424_0867, appear to be sequence matches in KEGG and can belong to other species.

1. Complex_II (rxn30643_c), EC 1.3.5.1
   Succinate + Q ⇌ QH2 + Fumarate  (cytosol)
   Genes: gva:HMPREF0424_0867 or gva:HMPREF0424_0636

2. Fumarate Hydratase (rxn33856_c), EC 4.2.1.2
   L-Malate ⇌ H2O + Fumarate  (cytosol)
   Genes: ccv:CCV52592_0433

3. Malate Dehydrogenase (Nad) (rxn34245_c), EC 1.1.1.299, 1.1.1.37
   NAD + L-Malate ⇌ NADH + Oxaloacetate + H+  (cytosol)
   Genes: gva:HMPREF0424_0584